One subsystem of AGORA2 Acinetobacter calcoaceticus ANC 3680, a genome-scale metabolic model of Acinetobacter calcoaceticus ANC 3680, version 2.01: 6 reactions and 2 genes.

reaction | equation | compartment | EC | gene rule | PMID
Chloramphenicol Microbiota nitroreduction | Chloramphenicol + H+ + NADPH ⇌ H2O + NADP+ + Nitrosochloramphenicol | cytosol | - | 1217653.3.1423.peg or 1217653.3.1974.peg | -
Cytochrome Cbb3 oxidase (Ubiquinol), periplasmatic | 4 H+ [cytosol] + 0.5 O2 [cytosol] + Ubiquinol-8 [cytosol] → H2O [cytosol] + 4 H+ [periplasm] + Ubiquinone-8 [cytosol] | several | - | - | -
Clonazepam Microbiota nitroreduction | Clonazepam + 3 H+ + 3 NADPH ⇌ 7-Aminoclonazepam + 2 H2O + 3 NADP+ | cytosol | - | 1217653.3.1423.peg or 1217653.3.1974.peg | -
H+/K+ Gastric/Non-Gastric P-ATPase And ABC ATPase, periplasmatic | ATP [cytosol] + H2O [cytosol] + potassium [periplasm] → ADP [cytosol] + H+ [periplasm] + potassium [cytosol] + phosphate [cytosol] | several | 3.6.3.10, 3.6.3.12 | - | -
Nitrazepam Microbiota nitroreduction | 3 H+ + 3 NADPH + Nitrazepam, Benzalin, Neozepam ⇌ 7-Amino Nitrozepam + 2 H2O + 3 NADP+ | cytosol | - | 1217653.3.1423.peg or 1217653.3.1974.peg | -
NAD(P) transhydrogenase, periplasmatic | 2 H+ [periplasm] + NADH [cytosol] + NADP+ [cytosol] → 2 H+ [cytosol] + NAD+ [cytosol] + NADPH [cytosol] | several | 1.6.1.1 | - | -

Subsystem: Drug metabolism